AGORA2 Mycobacterium abscessus 5S 0422: Pyrimidine synthesis
Organism: Mycobacterium abscessus 5S 0422
9 reactions and 13 genes.
Reactions are grouped by the subsystem they have in other AGORA2 strains.

- 2 ATP + L-glutamine + H2O + Bicarbonate => 2 ADP + Carbamoyl phosphate + L-glutamate + 2 H+ + phosphate in the cytoplasm. Carbamoyl-Phosphate Synthase (Glutamine-Hydrolysing) (EC 6.3.5.5), encoded by 1001731.3.2594_1.peg or 1001731.3.2595_4.peg.
- L-aspartate + Carbamoyl phosphate => N-Carbamoyl-L-aspartate + H+ + phosphate in the cytoplasm. aspartate carbamoyltransferase (EC 2.1.3.2), encoded by 1001731.3.2598_5.peg.
- (S)-dihydroorotate + H2O <=> N-Carbamoyl-L-aspartate + H+ in the cytoplasm. Dihydroorotase (EC 3.5.2.3), encoded by 1001731.3.2597_6.peg.
- ATP + L-glutamine + H2O + UTP => ADP + CTP + L-glutamate + 2 H+ + phosphate in the cytoplasm. CTP Synthase (Glutamine) (EC 6.3.4.2), encoded by 1001731.3.982_19.peg.
- (S)-dihydroorotate + Ubiquinone-8 => Orotate + Ubiquinol-8 in the cytoplasm. dihydoorotic acid dehydrogenase (quinone8) (EC 1.3.5.2), encoded by 1001731.3.1893_7.peg.
- Orotate + 5-Phospho-alpha-D-ribose 1-diphosphate => Orotidine 5-phosphate + Diphosphate in the cytoplasm. Orotidine-5-phosphate pyrophosphate phosphoribosyltransferase (EC 2.4.2.10), encoded by 1001731.3.4735_13.peg.
- H+ + Orotidine 5-phosphate => CO2 + UMP in the cytoplasm. Orotidine-5-Phosphate Decarboxylase (EC 4.1.1.23), encoded by 1001731.3.2593_14.peg.
- (S)-dihydroorotate + Menaquinone 8 => Menaquinol 8 + Orotate in the cytoplasm. dihydroorotic acid (menaquinone-8) (EC 1.3.5.2), encoded by 1001731.3.1893_7.peg.
- alpha-D-Ribose 5-phosphate + uracil <=> H2O + Pseudouridine 5-phosphate in the cytoplasm. yUMP synthetase (EC 4.2.1.70), encoded by (HK05_RS05500 and HK05_RS10190) or unknown genes and HK05_RS06035 and HK05_RS13660 and HK05_RS20950).

Genes: 1001731.3.2598_5.peg, 1001731.3.2594_1.peg, 1001731.3.2595_4.peg, 1001731.3.982_19.peg, 1001731.3.1893_7.peg, 1001731.3.2597_6.peg, 1001731.3.2593_14.peg, 1001731.3.4735_13.peg, HK05_RS05500, HK05_RS10190, HK05_RS06035, HK05_RS13660, HK05_RS20950